# Cardiolipin Biosynthesis CL(16:0/18:1(9Z)/20:5(5Z,8Z,11Z,14Z,17Z)/22:6(4Z,7Z,10Z,13Z,16Z,19Z)) (SMP0206306)

Organism: Homo sapiens
Category: Metabolite Pathway / Metabolic

## Description
Cardiolipin (CL) is an important component of the inner mitochondrial membrane where it constitutes about 20% of the total lipid composition. It is essential for the optimal function of numerous enzymes that are involved in mitochondrial energy metabolism (Wikipedia). Cardiolipin biosynthesis occurs mainly in the mitochondria, but there also exists an alternative synthesis route for CDP-diacylglycerol that takes place in the endoplasmic reticulum. This second route may supplement this pathway. All membrane-localized enzymes are coloured dark green in the image. First, dihydroxyacetone phosphate (or glycerone phosphate) from glycolysis is used by the cytosolic enzyme glycerol-3-phosphate dehydrogenase [NAD(+)] to synthesize sn-glycerol 3-phosphate. Second, the mitochondrial outer membrane enzyme glycerol-3-phosphate acyltransferase esterifies an acyl-group to the sn-1 position of sn-glycerol 3-phosphate to form 1-acyl-sn-glycerol 3-phosphate (lysophosphatidic acid or LPA). Third, the enzyme 1-acyl-sn-glycerol-3-phosphate acyltransferase converts LPA into phosphatidic acid (PA or 1,2-diacyl-sn-glycerol 3-phosphate) by esterifying an acyl-group to the sn-2 position of the glycerol backbone. PA is then transferred to the inner mitochondrial membrane to continue cardiolipin synthesis. Fourth, magnesium-dependent phosphatidate cytidylyltransferase catalyzes the conversion of PA into CDP-diacylglycerol. Fifth, CDP-diacylglycerol--glycerol-3-phosphate 3-phosphatidyltransferase synthesizes phosphatidylglycerophosphate (PGP). Sixth, phosphatidylglycerophosphatase and protein-tyrosine phosphatase dephosphorylates PGP to form phosphatidylglycerol (PG). Last, cardiolipin synthase catalyzes the synthesis of cardiolipin by transferring a phosphatidyl group from a second CDP-diacylglycerol to PG. It requires a divalent metal cation cofactor.

## Proteins
Glycerol-3-phosphate dehydrogenase [NAD(+)], cytoplasmic (GPD1, P21695); 1-Acyl-sn-glycerol-3-phosphate acyltransferase epsilon (AGPAT5, Q9NUQ2); Phosphatidate cytidylyltransferase 2 (CDS2, O95674); CDP-diacylglycerol--glycerol-3-phosphate 3-phosphatidyltransferase, mitochondrial (PGS1, Q32NB8); Phosphatidylglycerophosphatase and protein-tyrosine phosphatase 1 (PTPMT1, Q8WUK0); Cardiolipin synthase (CRLS1, Q9UJA2); Glycerol-3-phosphate acyltransferase

## Genes in the diagram
GPAM

## Metabolites
CDP-DG(16:0/18:1(9Z)); Coenzyme A; Cytidine monophosphate; Cytidine triphosphate; Dihydroxyacetone phosphate; Glycerol 3-phosphate; Hydrogen Ion; LysoPA(16:0/0:0); NAD; NADH; Oleoyl-CoA; PA(16:0/18:1(9Z)); PG(16:0/16:0); PGP(16:0/18:1(9Z)); Phosphate; Pyrophosphate; Water

## Reactions among these elements
1. Dihydroxyacetone phosphate + NADH => Glycerol 3-phosphate + NAD; catalysed by Glycerol-3-phosphate dehydrogenase [NAD(+)], cytoplasmic (GPD1)
2. LysoPA(16:0/0:0) + Oleoyl-CoA => PA(16:0/18:1(9Z)) + Coenzyme A; catalysed by 1-Acyl-sn-glycerol-3-phosphate acyltransferase epsilon (AGPAT5)
3. Cytidine triphosphate + PA(16:0/18:1(9Z)) => Pyrophosphate + CDP-DG(16:0/18:1(9Z)); catalysed by Phosphatidate cytidylyltransferase 2 (CDS2)
4. CDP-DG(16:0/18:1(9Z)) + Glycerol 3-phosphate => PGP(16:0/18:1(9Z)) + Cytidine monophosphate; catalysed by CDP-diacylglycerol--glycerol-3-phosphate 3-phosphatidyltransferase, mitochondrial (PGS1)

## References
PMID 16678169, PMID 21173190, PMID 22409430, PMID 18238778, PMID 16460752, PMID 24549054, PMID 7772607, PMID 14702039, PMID 17974005